Diacylglycerol O-acyltransferase 1 (gene DGAT1, UniProt O75907, HMDBP00243, locus 8q24.3); also called ACAT-related gene product 1, Diglyceride acyltransferase, Acyl-CoA retinol O-fatty-acyltransferase, ARAT, Retinol O-fatty-acyltransferase (part 4 of 114)

Organism: Homo sapiens

Pathways
De Novo Triacylglycerol Biosynthesis TG(14:0/16:0/18:1(11Z)) (SMP16257); De Novo Triacylglycerol Biosynthesis TG(14:0/16:0/18:1(9Z)) (SMP16258); De Novo Triacylglycerol Biosynthesis TG(14:0/16:0/18:2(9Z,12Z)) (SMP16263); De Novo Triacylglycerol Biosynthesis TG(14:0/16:0/18:3(6Z,9Z,12Z)) (SMP16264); De Novo Triacylglycerol Biosynthesis TG(14:0/16:0/18:3(9Z,12Z,15Z)) (SMP16269); De Novo Triacylglycerol Biosynthesis TG(14:0/16:0/18:4(6Z,9Z,12Z,15Z)) (SMP16270); De Novo Triacylglycerol Biosynthesis TG(14:0/16:0/20:0) (SMP16252); De Novo Triacylglycerol Biosynthesis TG(14:0/16:0/20:1(11Z)) (SMP16259); De Novo Triacylglycerol Biosynthesis TG(14:0/16:0/20:2(11Z,14Z)) (SMP32415); De Novo Triacylglycerol Biosynthesis TG(14:0/16:0/20:3(5Z,8Z,11Z)) (SMP16260); De Novo Triacylglycerol Biosynthesis TG(14:0/16:0/20:3(8Z,11Z,14Z)) (SMP32416); De Novo Triacylglycerol Biosynthesis TG(14:0/16:0/20:4(5Z,8Z,11Z,14Z)) (SMP16265); De Novo Triacylglycerol Biosynthesis TG(14:0/16:0/20:4(8Z,11Z,14Z,17Z)) (SMP16271); De Novo Triacylglycerol Biosynthesis TG(14:0/16:0/20:5(5Z,8Z,11Z,14Z,17Z)) (SMP16272); De Novo Triacylglycerol Biosynthesis TG(14:0/16:0/22:0) (SMP16253); De Novo Triacylglycerol Biosynthesis TG(14:0/16:0/22:1(13Z)) (SMP16261); De Novo Triacylglycerol Biosynthesis TG(14:0/16:0/22:2(13Z,16Z)) (SMP16266); De Novo Triacylglycerol Biosynthesis TG(14:0/16:0/22:4(7Z,10Z,13Z,16Z)) (SMP16267); De Novo Triacylglycerol Biosynthesis TG(14:0/16:0/22:5(4Z,7Z,10Z,13Z,16Z)) (SMP16268); De Novo Triacylglycerol Biosynthesis TG(14:0/16:0/22:5(7Z,10Z,13Z,16Z,19Z)) (SMP16273); De Novo Triacylglycerol Biosynthesis TG(14:0/16:0/22:6(4Z,7Z,10Z,13Z,16Z,19Z)) (SMP16274); De Novo Triacylglycerol Biosynthesis TG(14:0/16:0/24:0) (SMP16254); De Novo Triacylglycerol Biosynthesis TG(14:0/16:0/24:1(15Z)) (SMP16262); De Novo Triacylglycerol Biosynthesis TG(14:0/16:1(9Z)/14:0) (SMP16410); De Novo Triacylglycerol Biosynthesis TG(14:0/16:1(9Z)/14:1(9Z)) (SMP16417); De Novo Triacylglycerol Biosynthesis TG(14:0/16:1(9Z)/15:0) (SMP16411); De Novo Triacylglycerol Biosynthesis TG(14:0/16:1(9Z)/16:0) (SMP16412); De Novo Triacylglycerol Biosynthesis TG(14:0/16:1(9Z)/16:1(9Z)) (SMP16418); De Novo Triacylglycerol Biosynthesis TG(14:0/16:1(9Z)/18:0) (SMP16413); De Novo Triacylglycerol Biosynthesis TG(14:0/16:1(9Z)/18:1(11Z)) (SMP16419); De Novo Triacylglycerol Biosynthesis TG(14:0/16:1(9Z)/18:1(9Z)) (SMP16420); De Novo Triacylglycerol Biosynthesis TG(14:0/16:1(9Z)/18:2(9Z,12Z)) (SMP16425); De Novo Triacylglycerol Biosynthesis TG(14:0/16:1(9Z)/18:3(6Z,9Z,12Z)) (SMP16426); De Novo Triacylglycerol Biosynthesis TG(14:0/16:1(9Z)/18:3(9Z,12Z,15Z)) (SMP16431); De Novo Triacylglycerol Biosynthesis TG(14:0/16:1(9Z)/18:4(6Z,9Z,12Z,15Z)) (SMP16432); De Novo Triacylglycerol Biosynthesis TG(14:0/16:1(9Z)/20:0) (SMP16414); De Novo Triacylglycerol Biosynthesis TG(14:0/16:1(9Z)/20:1(11Z)) (SMP16421); De Novo Triacylglycerol Biosynthesis TG(14:0/16:1(9Z)/20:2(11Z,14Z)) (SMP32417); De Novo Triacylglycerol Biosynthesis TG(14:0/16:1(9Z)/20:3(5Z,8Z,11Z)) (SMP16422); De Novo Triacylglycerol Biosynthesis TG(14:0/16:1(9Z)/20:3(8Z,11Z,14Z)) (SMP32418); De Novo Triacylglycerol Biosynthesis TG(14:0/16:1(9Z)/20:4(5Z,8Z,11Z,14Z)) (SMP16427); De Novo Triacylglycerol Biosynthesis TG(14:0/16:1(9Z)/20:4(8Z,11Z,14Z,17Z)) (SMP16433); De Novo Triacylglycerol Biosynthesis TG(14:0/16:1(9Z)/20:5(5Z,8Z,11Z,14Z,17Z)) (SMP16434); De Novo Triacylglycerol Biosynthesis TG(14:0/16:1(9Z)/22:0) (SMP16415); De Novo Triacylglycerol Biosynthesis TG(14:0/16:1(9Z)/22:1(13Z)) (SMP16423); De Novo Triacylglycerol Biosynthesis TG(14:0/16:1(9Z)/22:2(13Z,16Z)) (SMP16428); De Novo Triacylglycerol Biosynthesis TG(14:0/16:1(9Z)/22:4(7Z,10Z,13Z,16Z)) (SMP16429); De Novo Triacylglycerol Biosynthesis TG(14:0/16:1(9Z)/22:5(4Z,7Z,10Z,13Z,16Z)) (SMP16430); De Novo Triacylglycerol Biosynthesis TG(14:0/16:1(9Z)/22:5(7Z,10Z,13Z,16Z,19Z)) (SMP16435); De Novo Triacylglycerol Biosynthesis TG(14:0/16:1(9Z)/22:6(4Z,7Z,10Z,13Z,16Z,19Z)) (SMP16436); De Novo Triacylglycerol Biosynthesis TG(14:0/16:1(9Z)/24:0) (SMP16416); De Novo Triacylglycerol Biosynthesis TG(14:0/16:1(9Z)/24:1(15Z)) (SMP16424); De Novo Triacylglycerol Biosynthesis TG(14:0/18:0/14:0) (SMP16275); De Novo Triacylglycerol Biosynthesis TG(14:0/18:0/14:1(9Z)) (SMP16282); De Novo Triacylglycerol Biosynthesis TG(14:0/18:0/15:0) (SMP16276); De Novo Triacylglycerol Biosynthesis TG(14:0/18:0/16:0) (SMP16277); De Novo Triacylglycerol Biosynthesis TG(14:0/18:0/16:1(9Z)) (SMP16283); De Novo Triacylglycerol Biosynthesis TG(14:0/18:0/18:0) (SMP16278); De Novo Triacylglycerol Biosynthesis TG(14:0/18:0/18:1(11Z)) (SMP16284); De Novo Triacylglycerol Biosynthesis TG(14:0/18:0/18:1(9Z)) (SMP16285); De Novo Triacylglycerol Biosynthesis TG(14:0/18:0/18:2(9Z,12Z)) (SMP16290); De Novo Triacylglycerol Biosynthesis TG(14:0/18:0/18:3(6Z,9Z,12Z)) (SMP16291); De Novo Triacylglycerol Biosynthesis TG(14:0/18:0/18:3(9Z,12Z,15Z)) (SMP16296); De Novo Triacylglycerol Biosynthesis TG(14:0/18:0/18:4(6Z,9Z,12Z,15Z)) (SMP16297); De Novo Triacylglycerol Biosynthesis TG(14:0/18:0/20:0) (SMP16279); De Novo Triacylglycerol Biosynthesis TG(14:0/18:0/20:1(11Z)) (SMP16286); De Novo Triacylglycerol Biosynthesis TG(14:0/18:0/20:2(11Z,14Z)) (SMP32419); De Novo Triacylglycerol Biosynthesis TG(14:0/18:0/20:3(5Z,8Z,11Z)) (SMP16287); De Novo Triacylglycerol Biosynthesis TG(14:0/18:0/20:3(8Z,11Z,14Z)) (SMP32420); De Novo Triacylglycerol Biosynthesis TG(14:0/18:0/20:4(5Z,8Z,11Z,14Z)) (SMP16292); De Novo Triacylglycerol Biosynthesis TG(14:0/18:0/20:4(8Z,11Z,14Z,17Z)) (SMP16298); De Novo Triacylglycerol Biosynthesis TG(14:0/18:0/20:5(5Z,8Z,11Z,14Z,17Z)) (SMP16299); De Novo Triacylglycerol Biosynthesis TG(14:0/18:0/22:0) (SMP16280); De Novo Triacylglycerol Biosynthesis TG(14:0/18:0/22:1(13Z)) (SMP16288); De Novo Triacylglycerol Biosynthesis TG(14:0/18:0/22:2(13Z,16Z)) (SMP16293); De Novo Triacylglycerol Biosynthesis TG(14:0/18:0/22:4(7Z,10Z,13Z,16Z)) (SMP16294); De Novo Triacylglycerol Biosynthesis TG(14:0/18:0/22:5(4Z,7Z,10Z,13Z,16Z)) (SMP16295); De Novo Triacylglycerol Biosynthesis TG(14:0/18:0/22:5(7Z,10Z,13Z,16Z,19Z)) (SMP16300); De Novo Triacylglycerol Biosynthesis TG(14:0/18:0/22:6(4Z,7Z,10Z,13Z,16Z,19Z)) (SMP16301); De Novo Triacylglycerol Biosynthesis TG(14:0/18:0/24:0) (SMP16281); De Novo Triacylglycerol Biosynthesis TG(14:0/18:0/24:1(15Z)) (SMP16289); De Novo Triacylglycerol Biosynthesis TG(14:0/18:1(11Z)/14:0) (SMP16437); De Novo Triacylglycerol Biosynthesis TG(14:0/18:1(11Z)/14:1(9Z)) (SMP16444); De Novo Triacylglycerol Biosynthesis TG(14:0/18:1(11Z)/15:0) (SMP16438); De Novo Triacylglycerol Biosynthesis TG(14:0/18:1(11Z)/16:0) (SMP16439); De Novo Triacylglycerol Biosynthesis TG(14:0/18:1(11Z)/16:1(9Z)) (SMP16445); De Novo Triacylglycerol Biosynthesis TG(14:0/18:1(11Z)/18:0) (SMP16440); De Novo Triacylglycerol Biosynthesis TG(14:0/18:1(11Z)/18:1(11Z)) (SMP16446); De Novo Triacylglycerol Biosynthesis TG(14:0/18:1(11Z)/18:1(9Z)) (SMP16447); De Novo Triacylglycerol Biosynthesis TG(14:0/18:1(11Z)/18:2(9Z,12Z)) (SMP16452); De Novo Triacylglycerol Biosynthesis TG(14:0/18:1(11Z)/18:3(6Z,9Z,12Z)) (SMP16453); De Novo Triacylglycerol Biosynthesis TG(14:0/18:1(11Z)/18:3(9Z,12Z,15Z)) (SMP16458); De Novo Triacylglycerol Biosynthesis TG(14:0/18:1(11Z)/18:4(6Z,9Z,12Z,15Z)) (SMP16459); De Novo Triacylglycerol Biosynthesis TG(14:0/18:1(11Z)/20:0) (SMP16441); De Novo Triacylglycerol Biosynthesis TG(14:0/18:1(11Z)/20:1(11Z)) (SMP16448); De Novo Triacylglycerol Biosynthesis TG(14:0/18:1(11Z)/20:2(11Z,14Z)) (SMP32421); De Novo Triacylglycerol Biosynthesis TG(14:0/18:1(11Z)/20:3(5Z,8Z,11Z)) (SMP16449); De Novo Triacylglycerol Biosynthesis TG(14:0/18:1(11Z)/20:3(8Z,11Z,14Z)) (SMP32422); De Novo Triacylglycerol Biosynthesis TG(14:0/18:1(11Z)/20:4(5Z,8Z,11Z,14Z)) (SMP16454); De Novo Triacylglycerol Biosynthesis TG(14:0/18:1(11Z)/20:4(8Z,11Z,14Z,17Z)) (SMP16460); De Novo Triacylglycerol Biosynthesis TG(14:0/18:1(11Z)/20:5(5Z,8Z,11Z,14Z,17Z)) (SMP16461); De Novo Triacylglycerol Biosynthesis TG(14:0/18:1(11Z)/22:0) (SMP16442); De Novo Triacylglycerol Biosynthesis TG(14:0/18:1(11Z)/22:1(13Z)) (SMP16450); De Novo Triacylglycerol Biosynthesis TG(14:0/18:1(11Z)/22:2(13Z,16Z)) (SMP16455); De Novo Triacylglycerol Biosynthesis TG(14:0/18:1(11Z)/22:4(7Z,10Z,13Z,16Z)) (SMP16456); De Novo Triacylglycerol Biosynthesis TG(14:0/18:1(11Z)/22:5(4Z,7Z,10Z,13Z,16Z)) (SMP16457); De Novo Triacylglycerol Biosynthesis TG(14:0/18:1(11Z)/22:5(7Z,10Z,13Z,16Z,19Z)) (SMP16462); De Novo Triacylglycerol Biosynthesis TG(14:0/18:1(11Z)/22:6(4Z,7Z,10Z,13Z,16Z,19Z)) (SMP16463); De Novo Triacylglycerol Biosynthesis TG(14:0/18:1(11Z)/24:0) (SMP16443); De Novo Triacylglycerol Biosynthesis TG(14:0/18:1(11Z)/24:1(15Z)) (SMP16451); De Novo Triacylglycerol Biosynthesis TG(14:0/18:1(9Z)/14:0) (SMP16464); De Novo Triacylglycerol Biosynthesis TG(14:0/18:1(9Z)/14:1(9Z)) (SMP16471); De Novo Triacylglycerol Biosynthesis TG(14:0/18:1(9Z)/15:0) (SMP16465); De Novo Triacylglycerol Biosynthesis TG(14:0/18:1(9Z)/16:0) (SMP16466); De Novo Triacylglycerol Biosynthesis TG(14:0/18:1(9Z)/16:1(9Z)) (SMP16472); De Novo Triacylglycerol Biosynthesis TG(14:0/18:1(9Z)/18:0) (SMP16467); De Novo Triacylglycerol Biosynthesis TG(14:0/18:1(9Z)/18:1(11Z)) (SMP16473); De Novo Triacylglycerol Biosynthesis TG(14:0/18:1(9Z)/18:1(9Z)) (SMP16474); De Novo Triacylglycerol Biosynthesis TG(14:0/18:1(9Z)/18:2(9Z,12Z)) (SMP16479); De Novo Triacylglycerol Biosynthesis TG(14:0/18:1(9Z)/18:3(6Z,9Z,12Z)) (SMP16480); De Novo Triacylglycerol Biosynthesis TG(14:0/18:1(9Z)/18:3(9Z,12Z,15Z)) (SMP16485); De Novo Triacylglycerol Biosynthesis TG(14:0/18:1(9Z)/18:4(6Z,9Z,12Z,15Z)) (SMP16486); De Novo Triacylglycerol Biosynthesis TG(14:0/18:1(9Z)/20:0) (SMP16468); De Novo Triacylglycerol Biosynthesis TG(14:0/18:1(9Z)/20:1(11Z)) (SMP16475); De Novo Triacylglycerol Biosynthesis TG(14:0/18:1(9Z)/20:2(11Z,14Z)) (SMP32423); De Novo Triacylglycerol Biosynthesis TG(14:0/18:1(9Z)/20:3(5Z,8Z,11Z)) (SMP16476); De Novo Triacylglycerol Biosynthesis TG(14:0/18:1(9Z)/20:3(8Z,11Z,14Z)) (SMP32424); De Novo Triacylglycerol Biosynthesis TG(14:0/18:1(9Z)/20:4(5Z,8Z,11Z,14Z)) (SMP16481); De Novo Triacylglycerol Biosynthesis TG(14:0/18:1(9Z)/20:4(8Z,11Z,14Z,17Z)) (SMP16487); De Novo Triacylglycerol Biosynthesis TG(14:0/18:1(9Z)/20:5(5Z,8Z,11Z,14Z,17Z)) (SMP16488); De Novo Triacylglycerol Biosynthesis TG(14:0/18:1(9Z)/22:0) (SMP16469); De Novo Triacylglycerol Biosynthesis TG(14:0/18:1(9Z)/22:1(13Z)) (SMP16477); De Novo Triacylglycerol Biosynthesis TG(14:0/18:1(9Z)/22:2(13Z,16Z)) (SMP16482); De Novo Triacylglycerol Biosynthesis TG(14:0/18:1(9Z)/22:4(7Z,10Z,13Z,16Z)) (SMP16483); De Novo Triacylglycerol Biosynthesis TG(14:0/18:1(9Z)/22:5(4Z,7Z,10Z,13Z,16Z)) (SMP16484); De Novo Triacylglycerol Biosynthesis TG(14:0/18:1(9Z)/22:5(7Z,10Z,13Z,16Z,19Z)) (SMP16489); De Novo Triacylglycerol Biosynthesis TG(14:0/18:1(9Z)/22:6(4Z,7Z,10Z,13Z,16Z,19Z)) (SMP16490); De Novo Triacylglycerol Biosynthesis TG(14:0/18:1(9Z)/24:0) (SMP16470); De Novo Triacylglycerol Biosynthesis TG(14:0/18:1(9Z)/24:1(15Z)) (SMP16478); De Novo Triacylglycerol Biosynthesis TG(14:0/18:2(9Z,12Z)/14:0) (SMP16599); De Novo Triacylglycerol Biosynthesis TG(14:0/18:2(9Z,12Z)/14:1(9Z)) (SMP16606); De Novo Triacylglycerol Biosynthesis TG(14:0/18:2(9Z,12Z)/15:0) (SMP16600); De Novo Triacylglycerol Biosynthesis TG(14:0/18:2(9Z,12Z)/16:0) (SMP16601); De Novo Triacylglycerol Biosynthesis TG(14:0/18:2(9Z,12Z)/16:1(9Z)) (SMP16607); De Novo Triacylglycerol Biosynthesis TG(14:0/18:2(9Z,12Z)/18:0) (SMP16602); De Novo Triacylglycerol Biosynthesis TG(14:0/18:2(9Z,12Z)/18:1(11Z)) (SMP16608); De Novo Triacylglycerol Biosynthesis TG(14:0/18:2(9Z,12Z)/18:1(9Z)) (SMP16609); De Novo Triacylglycerol Biosynthesis TG(14:0/18:2(9Z,12Z)/18:2(9Z,12Z)) (SMP16614); De Novo Triacylglycerol Biosynthesis TG(14:0/18:2(9Z,12Z)/18:3(6Z,9Z,12Z)) (SMP16615); De Novo Triacylglycerol Biosynthesis TG(14:0/18:2(9Z,12Z)/18:3(9Z,12Z,15Z)) (SMP16620); De Novo Triacylglycerol Biosynthesis TG(14:0/18:2(9Z,12Z)/18:4(6Z,9Z,12Z,15Z)) (SMP16621); De Novo Triacylglycerol Biosynthesis TG(14:0/18:2(9Z,12Z)/20:0) (SMP16603); De Novo Triacylglycerol Biosynthesis TG(14:0/18:2(9Z,12Z)/20:1(11Z)) (SMP16610); De Novo Triacylglycerol Biosynthesis TG(14:0/18:2(9Z,12Z)/20:2(11Z,14Z)) (SMP32425); De Novo Triacylglycerol Biosynthesis TG(14:0/18:2(9Z,12Z)/20:3(5Z,8Z,11Z)) (SMP16611); De Novo Triacylglycerol Biosynthesis TG(14:0/18:2(9Z,12Z)/20:3(8Z,11Z,14Z)) (SMP32426); De Novo Triacylglycerol Biosynthesis TG(14:0/18:2(9Z,12Z)/20:4(5Z,8Z,11Z,14Z)) (SMP16616); De Novo Triacylglycerol Biosynthesis TG(14:0/18:2(9Z,12Z)/20:4(8Z,11Z,14Z,17Z)) (SMP16622); De Novo Triacylglycerol Biosynthesis TG(14:0/18:2(9Z,12Z)/20:5(5Z,8Z,11Z,14Z,17Z)) (SMP16623); De Novo Triacylglycerol Biosynthesis TG(14:0/18:2(9Z,12Z)/22:0) (SMP16604); De Novo Triacylglycerol Biosynthesis TG(14:0/18:2(9Z,12Z)/22:1(13Z)) (SMP16612); De Novo Triacylglycerol Biosynthesis TG(14:0/18:2(9Z,12Z)/22:2(13Z,16Z)) (SMP16617); De Novo Triacylglycerol Biosynthesis TG(14:0/18:2(9Z,12Z)/22:4(7Z,10Z,13Z,16Z)) (SMP16618); De Novo Triacylglycerol Biosynthesis TG(14:0/18:2(9Z,12Z)/22:5(4Z,7Z,10Z,13Z,16Z)) (SMP16619); De Novo Triacylglycerol Biosynthesis TG(14:0/18:2(9Z,12Z)/22:5(7Z,10Z,13Z,16Z,19Z)) (SMP16624); De Novo Triacylglycerol Biosynthesis TG(14:0/18:2(9Z,12Z)/22:6(4Z,7Z,10Z,13Z,16Z,19Z)) (SMP16625); De Novo Triacylglycerol Biosynthesis TG(14:0/18:2(9Z,12Z)/24:0) (SMP16605); De Novo Triacylglycerol Biosynthesis TG(14:0/18:2(9Z,12Z)/24:1(15Z)) (SMP16613); De Novo Triacylglycerol Biosynthesis TG(14:0/18:3(6Z,9Z,12Z)/14:0) (SMP16626); De Novo Triacylglycerol Biosynthesis TG(14:0/18:3(6Z,9Z,12Z)/14:1(9Z)) (SMP16633); De Novo Triacylglycerol Biosynthesis TG(14:0/18:3(6Z,9Z,12Z)/15:0) (SMP16627); De Novo Triacylglycerol Biosynthesis TG(14:0/18:3(6Z,9Z,12Z)/16:0) (SMP16628); De Novo Triacylglycerol Biosynthesis TG(14:0/18:3(6Z,9Z,12Z)/16:1(9Z)) (SMP16634); De Novo Triacylglycerol Biosynthesis TG(14:0/18:3(6Z,9Z,12Z)/18:0) (SMP16629); De Novo Triacylglycerol Biosynthesis TG(14:0/18:3(6Z,9Z,12Z)/18:1(11Z)) (SMP16635); De Novo Triacylglycerol Biosynthesis TG(14:0/18:3(6Z,9Z,12Z)/18:1(9Z)) (SMP16636); De Novo Triacylglycerol Biosynthesis TG(14:0/18:3(6Z,9Z,12Z)/18:2(9Z,12Z)) (SMP16641); De Novo Triacylglycerol Biosynthesis TG(14:0/18:3(6Z,9Z,12Z)/18:3(6Z,9Z,12Z)) (SMP16642); De Novo Triacylglycerol Biosynthesis TG(14:0/18:3(6Z,9Z,12Z)/18:3(9Z,12Z,15Z)) (SMP16647); De Novo Triacylglycerol Biosynthesis TG(14:0/18:3(6Z,9Z,12Z)/18:4(6Z,9Z,12Z,15Z)) (SMP16648); De Novo Triacylglycerol Biosynthesis TG(14:0/18:3(6Z,9Z,12Z)/20:0) (SMP16630); De Novo Triacylglycerol Biosynthesis TG(14:0/18:3(6Z,9Z,12Z)/20:1(11Z)) (SMP16637); De Novo Triacylglycerol Biosynthesis TG(14:0/18:3(6Z,9Z,12Z)/20:2(11Z,14Z)) (SMP32427); De Novo Triacylglycerol Biosynthesis TG(14:0/18:3(6Z,9Z,12Z)/20:3(5Z,8Z,11Z)) (SMP16638); De Novo Triacylglycerol Biosynthesis TG(14:0/18:3(6Z,9Z,12Z)/20:3(8Z,11Z,14Z)) (SMP32428); De Novo Triacylglycerol Biosynthesis TG(14:0/18:3(6Z,9Z,12Z)/20:4(5Z,8Z,11Z,14Z)) (SMP16643); De Novo Triacylglycerol Biosynthesis TG(14:0/18:3(6Z,9Z,12Z)/20:4(8Z,11Z,14Z,17Z)) (SMP16649); De Novo Triacylglycerol Biosynthesis TG(14:0/18:3(6Z,9Z,12Z)/20:5(5Z,8Z,11Z,14Z,17Z)) (SMP16650); De Novo Triacylglycerol Biosynthesis TG(14:0/18:3(6Z,9Z,12Z)/22:0) (SMP16631); De Novo Triacylglycerol Biosynthesis TG(14:0/18:3(6Z,9Z,12Z)/22:1(13Z)) (SMP16639); De Novo Triacylglycerol Biosynthesis TG(14:0/18:3(6Z,9Z,12Z)/22:2(13Z,16Z)) (SMP16644); De Novo Triacylglycerol Biosynthesis TG(14:0/18:3(6Z,9Z,12Z)/22:4(7Z,10Z,13Z,16Z)) (SMP16645); De Novo Triacylglycerol Biosynthesis TG(14:0/18:3(6Z,9Z,12Z)/22:5(4Z,7Z,10Z,13Z,16Z)) (SMP16646); De Novo Triacylglycerol Biosynthesis TG(14:0/18:3(6Z,9Z,12Z)/22:5(7Z,10Z,13Z,16Z,19Z)) (SMP16651); De Novo Triacylglycerol Biosynthesis TG(14:0/18:3(6Z,9Z,12Z)/22:6(4Z,7Z,10Z,13Z,16Z,19Z)) (SMP16652); De Novo Triacylglycerol Biosynthesis TG(14:0/18:3(6Z,9Z,12Z)/24:0) (SMP16632); De Novo Triacylglycerol Biosynthesis TG(14:0/18:3(6Z,9Z,12Z)/24:1(15Z)) (SMP16640); De Novo Triacylglycerol Biosynthesis TG(14:0/18:3(9Z,12Z,15Z)/14:0) (SMP16761); De Novo Triacylglycerol Biosynthesis TG(14:0/18:3(9Z,12Z,15Z)/14:1(9Z)) (SMP16768); De Novo Triacylglycerol Biosynthesis TG(14:0/18:3(9Z,12Z,15Z)/15:0) (SMP16762); De Novo Triacylglycerol Biosynthesis TG(14:0/18:3(9Z,12Z,15Z)/16:0) (SMP16763); De Novo Triacylglycerol Biosynthesis TG(14:0/18:3(9Z,12Z,15Z)/16:1(9Z)) (SMP16769); De Novo Triacylglycerol Biosynthesis TG(14:0/18:3(9Z,12Z,15Z)/18:0) (SMP16764); De Novo Triacylglycerol Biosynthesis TG(14:0/18:3(9Z,12Z,15Z)/18:1(11Z)) (SMP16770); De Novo Triacylglycerol Biosynthesis TG(14:0/18:3(9Z,12Z,15Z)/18:1(9Z)) (SMP16771); De Novo Triacylglycerol Biosynthesis TG(14:0/18:3(9Z,12Z,15Z)/18:2(9Z,12Z)) (SMP16776); De Novo Triacylglycerol Biosynthesis TG(14:0/18:3(9Z,12Z,15Z)/18:3(6Z,9Z,12Z)) (SMP16777); De Novo Triacylglycerol Biosynthesis TG(14:0/18:3(9Z,12Z,15Z)/18:3(9Z,12Z,15Z)) (SMP16782); De Novo Triacylglycerol Biosynthesis TG(14:0/18:3(9Z,12Z,15Z)/18:4(6Z,9Z,12Z,15Z)) (SMP16783); De Novo Triacylglycerol Biosynthesis TG(14:0/18:3(9Z,12Z,15Z)/20:0) (SMP16765); De Novo Triacylglycerol Biosynthesis TG(14:0/18:3(9Z,12Z,15Z)/20:1(11Z)) (SMP16772); De Novo Triacylglycerol Biosynthesis TG(14:0/18:3(9Z,12Z,15Z)/20:2(11Z,14Z)) (SMP32429); De Novo Triacylglycerol Biosynthesis TG(14:0/18:3(9Z,12Z,15Z)/20:3(5Z,8Z,11Z)) (SMP16773); De Novo Triacylglycerol Biosynthesis TG(14:0/18:3(9Z,12Z,15Z)/20:3(8Z,11Z,14Z)) (SMP32430); De Novo Triacylglycerol Biosynthesis TG(14:0/18:3(9Z,12Z,15Z)/20:4(5Z,8Z,11Z,14Z)) (SMP16778); De Novo Triacylglycerol Biosynthesis TG(14:0/18:3(9Z,12Z,15Z)/20:4(8Z,11Z,14Z,17Z)) (SMP16784); De Novo Triacylglycerol Biosynthesis TG(14:0/18:3(9Z,12Z,15Z)/20:5(5Z,8Z,11Z,14Z,17Z)) (SMP16785); De Novo Triacylglycerol Biosynthesis TG(14:0/18:3(9Z,12Z,15Z)/22:0) (SMP16766); De Novo Triacylglycerol Biosynthesis TG(14:0/18:3(9Z,12Z,15Z)/22:1(13Z)) (SMP16774); De Novo Triacylglycerol Biosynthesis TG(14:0/18:3(9Z,12Z,15Z)/22:2(13Z,16Z)) (SMP16779); De Novo Triacylglycerol Biosynthesis TG(14:0/18:3(9Z,12Z,15Z)/22:4(7Z,10Z,13Z,16Z)) (SMP16780); De Novo Triacylglycerol Biosynthesis TG(14:0/18:3(9Z,12Z,15Z)/22:5(4Z,7Z,10Z,13Z,16Z)) (SMP16781); De Novo Triacylglycerol Biosynthesis TG(14:0/18:3(9Z,12Z,15Z)/22:5(7Z,10Z,13Z,16Z,19Z)) (SMP16786); De Novo Triacylglycerol Biosynthesis TG(14:0/18:3(9Z,12Z,15Z)/22:6(4Z,7Z,10Z,13Z,16Z,19Z)) (SMP16787); De Novo Triacylglycerol Biosynthesis TG(14:0/18:3(9Z,12Z,15Z)/24:0) (SMP16767); De Novo Triacylglycerol Biosynthesis TG(14:0/18:3(9Z,12Z,15Z)/24:1(15Z)) (SMP16775); De Novo Triacylglycerol Biosynthesis TG(14:0/18:4(6Z,9Z,12Z,15Z)/14:0) (SMP16788); De Novo Triacylglycerol Biosynthesis TG(14:0/18:4(6Z,9Z,12Z,15Z)/14:1(9Z)) (SMP16795); De Novo Triacylglycerol Biosynthesis TG(14:0/18:4(6Z,9Z,12Z,15Z)/15:0) (SMP16789); De Novo Triacylglycerol Biosynthesis TG(14:0/18:4(6Z,9Z,12Z,15Z)/16:0) (SMP16790); De Novo Triacylglycerol Biosynthesis TG(14:0/18:4(6Z,9Z,12Z,15Z)/16:1(9Z)) (SMP16796); De Novo Triacylglycerol Biosynthesis TG(14:0/18:4(6Z,9Z,12Z,15Z)/18:0) (SMP16791); De Novo Triacylglycerol Biosynthesis TG(14:0/18:4(6Z,9Z,12Z,15Z)/18:1(11Z)) (SMP16797); De Novo Triacylglycerol Biosynthesis TG(14:0/18:4(6Z,9Z,12Z,15Z)/18:1(9Z)) (SMP16798); De Novo Triacylglycerol Biosynthesis TG(14:0/18:4(6Z,9Z,12Z,15Z)/18:2(9Z,12Z)) (SMP16803); De Novo Triacylglycerol Biosynthesis TG(14:0/18:4(6Z,9Z,12Z,15Z)/18:3(6Z,9Z,12Z)) (SMP16804); De Novo Triacylglycerol Biosynthesis TG(14:0/18:4(6Z,9Z,12Z,15Z)/18:3(9Z,12Z,15Z)) (SMP16809); De Novo Triacylglycerol Biosynthesis TG(14:0/18:4(6Z,9Z,12Z,15Z)/18:4(6Z,9Z,12Z,15Z)) (SMP16810); De Novo Triacylglycerol Biosynthesis TG(14:0/18:4(6Z,9Z,12Z,15Z)/20:0) (SMP16792); De Novo Triacylglycerol Biosynthesis TG(14:0/18:4(6Z,9Z,12Z,15Z)/20:1(11Z)) (SMP16799); De Novo Triacylglycerol Biosynthesis TG(14:0/18:4(6Z,9Z,12Z,15Z)/20:2(11Z,14Z)) (SMP32431); De Novo Triacylglycerol Biosynthesis TG(14:0/18:4(6Z,9Z,12Z,15Z)/20:3(5Z,8Z,11Z)) (SMP16800); De Novo Triacylglycerol Biosynthesis TG(14:0/18:4(6Z,9Z,12Z,15Z)/20:3(8Z,11Z,14Z)) (SMP32432); De Novo Triacylglycerol Biosynthesis TG(14:0/18:4(6Z,9Z,12Z,15Z)/20:4(5Z,8Z,11Z,14Z)) (SMP16805); De Novo Triacylglycerol Biosynthesis TG(14:0/18:4(6Z,9Z,12Z,15Z)/20:4(8Z,11Z,14Z,17Z)) (SMP16811); De Novo Triacylglycerol Biosynthesis TG(14:0/18:4(6Z,9Z,12Z,15Z)/20:5(5Z,8Z,11Z,14Z,17Z)) (SMP16812); De Novo Triacylglycerol Biosynthesis TG(14:0/18:4(6Z,9Z,12Z,15Z)/22:0) (SMP16793); De Novo Triacylglycerol Biosynthesis TG(14:0/18:4(6Z,9Z,12Z,15Z)/22:1(13Z)) (SMP16801); De Novo Triacylglycerol Biosynthesis TG(14:0/18:4(6Z,9Z,12Z,15Z)/22:2(13Z,16Z)) (SMP16806); De Novo Triacylglycerol Biosynthesis TG(14:0/18:4(6Z,9Z,12Z,15Z)/22:4(7Z,10Z,13Z,16Z)) (SMP16807); De Novo Triacylglycerol Biosynthesis TG(14:0/18:4(6Z,9Z,12Z,15Z)/22:5(4Z,7Z,10Z,13Z,16Z)) (SMP16808); De Novo Triacylglycerol Biosynthesis TG(14:0/18:4(6Z,9Z,12Z,15Z)/22:5(7Z,10Z,13Z,16Z,19Z)) (SMP16813); De Novo Triacylglycerol Biosynthesis TG(14:0/18:4(6Z,9Z,12Z,15Z)/22:6(4Z,7Z,10Z,13Z,16Z,19Z)) (SMP16814); De Novo Triacylglycerol Biosynthesis TG(14:0/18:4(6Z,9Z,12Z,15Z)/24:0) (SMP16794); De Novo Triacylglycerol Biosynthesis TG(14:0/18:4(6Z,9Z,12Z,15Z)/24:1(15Z)) (SMP16802); De Novo Triacylglycerol Biosynthesis TG(14:0/20:0/14:0) (SMP16302); De Novo Triacylglycerol Biosynthesis TG(14:0/20:0/14:1(9Z)) (SMP16309); De Novo Triacylglycerol Biosynthesis TG(14:0/20:0/15:0) (SMP16303); De Novo Triacylglycerol Biosynthesis TG(14:0/20:0/16:0) (SMP16304); De Novo Triacylglycerol Biosynthesis TG(14:0/20:0/16:1(9Z)) (SMP16310); De Novo Triacylglycerol Biosynthesis TG(14:0/20:0/18:0) (SMP16305); De Novo Triacylglycerol Biosynthesis TG(14:0/20:0/18:1(11Z)) (SMP16311); De Novo Triacylglycerol Biosynthesis TG(14:0/20:0/18:1(9Z)) (SMP16312); De Novo Triacylglycerol Biosynthesis TG(14:0/20:0/18:2(9Z,12Z)) (SMP16317); De Novo Triacylglycerol Biosynthesis TG(14:0/20:0/18:3(6Z,9Z,12Z)) (SMP16318); De Novo Triacylglycerol Biosynthesis TG(14:0/20:0/18:3(9Z,12Z,15Z)) (SMP16323); De Novo Triacylglycerol Biosynthesis TG(14:0/20:0/18:4(6Z,9Z,12Z,15Z)) (SMP16324); De Novo Triacylglycerol Biosynthesis TG(14:0/20:0/20:0) (SMP16306); De Novo Triacylglycerol Biosynthesis TG(14:0/20:0/20:1(11Z)) (SMP16313); De Novo Triacylglycerol Biosynthesis TG(14:0/20:0/20:2(11Z,14Z)) (SMP32433); De Novo Triacylglycerol Biosynthesis TG(14:0/20:0/20:3(5Z,8Z,11Z)) (SMP16314); De Novo Triacylglycerol Biosynthesis TG(14:0/20:0/20:3(8Z,11Z,14Z)) (SMP32434); De Novo Triacylglycerol Biosynthesis TG(14:0/20:0/20:4(5Z,8Z,11Z,14Z)) (SMP16319); De Novo Triacylglycerol Biosynthesis TG(14:0/20:0/20:4(8Z,11Z,14Z,17Z)) (SMP16325); De Novo Triacylglycerol Biosynthesis TG(14:0/20:0/20:5(5Z,8Z,11Z,14Z,17Z)) (SMP16326); De Novo Triacylglycerol Biosynthesis TG(14:0/20:0/22:0) (SMP16307); De Novo Triacylglycerol Biosynthesis TG(14:0/20:0/22:1(13Z)) (SMP16315); De Novo Triacylglycerol Biosynthesis TG(14:0/20:0/22:2(13Z,16Z)) (SMP16320); De Novo Triacylglycerol Biosynthesis TG(14:0/20:0/22:4(7Z,10Z,13Z,16Z)) (SMP16321); De Novo Triacylglycerol Biosynthesis TG(14:0/20:0/22:5(4Z,7Z,10Z,13Z,16Z)) (SMP16322)